One subsystem of Path2Models BMID000000140210, a genome-scale metabolic model of Streptomyces scabies (strain 87.22): 27 reactions and 88 genes.
The model assigns no subsystems; reactions are grouped by the KEGG pathway of their KEGG reaction, so a group may be only a fragment of its pathway. Arrows are two-way because the pipeline did not curate directions.

1. (S)-3-Hydroxybutanoyl-CoA hydro-lyase, EC 4.2.1.-, 4.2.1.116, 4.2.1.17, 4.2.1.55
   H2O + crotonoyl-CoA(4-) ⇌ (S)-3-hydroxybutanoyl-CoA(4-)  (intracellular)
   Genes: SCAB_13351 or SCAB_51311 or SCAB_68731 or SCAB_7611 or SCAB_84901 or MetaCyc_GJ76_721_MONOMER or MetaCyc_GJ76_1247_MONOMER or MetaCyc_GJ76_2674_MONOMER or MetaCyc_GJ76_3344_MONOMER or MetaCyc_GJ76_5006_MONOMER or MetaCyc_GJ76_6728_MONOMER or MetaCyc_GJ76_6951_MONOMER or MetaCyc_GJ76_8312_MONOMER or MetaCyc_GJ76_8591_MONOMER or MetaCyc_GJ76_8756_MONOMER

2. (S)-3-Hydroxybutanoyl-CoA:NAD+ oxidoreductase, EC 1.1.1.157, 1.1.1.211, 1.1.1.35
   H(+) + NADH(2-) + acetoacetyl-CoA(4-) ⇌ (S)-3-hydroxybutanoyl-CoA(4-) + NAD(+)  (intracellular)
   Genes: SCAB_13351 or SCAB_17601 or SCAB_28641 or SCAB_45341 or SCAB_74071 or SCAB_83941 or SCAB_87791

3. (S)-3-Hydroxybutanoyl-CoA 3-epimerase, EC 5.1.2.3
   (R)-3-hydroxybutanoyl-CoA(4-) ⇌ (S)-3-hydroxybutanoyl-CoA(4-)  (intracellular)
   Genes: SCAB_13351

4. (S)-3-Hydroxybutanoyl-CoA:NADP+ oxidoreductase, EC 1.1.1.157, 1.1.1.35
   H(+) + acetoacetyl-CoA(4-) + NADPH ⇌ (S)-3-hydroxybutanoyl-CoA(4-) + NADP(+)  (intracellular)
   Genes: SCAB_17601 or SCAB_28641 or SCAB_45341 or SCAB_74071 or SCAB_83941 or SCAB_87791 or SCAB_13351

5. Succinate-semialdehyde:NADP+ oxidoreductase, EC 1.2.1.16, 1.2.1.79
   2 H(+) + succinate(2-) + NADPH ⇌ 4-oxobutanoate + H2O + NADP(+)  (intracellular)
   Genes: SCAB_36091 or SCAB_78661 or SCAB_79331 or SCAB_88731 or MetaCyc_GJ76_362_MONOMER or MetaCyc_GJ76_7766_MONOMER

6. R03545, EC 1.1.1.-
   H(+) + butanal + NADPH ⇌ butan-1-ol + NADP(+)  (intracellular)
   Genes: MetaCyc_GJ76_1606_MONOMER

7. R03544, EC 1.1.1.-
   H(+) + NADH(2-) + butanal ⇌ butan-1-ol + NAD(+)  (intracellular)

8. Succinate-semialdehyde:NAD+ oxidoreductase, EC 1.2.1.16, 1.2.1.24
   2 H(+) + NADH(2-) + succinate(2-) ⇌ 4-oxobutanoate + H2O + NAD(+)  (intracellular)
   Genes: SCAB_36091 or SCAB_78661 or SCAB_79331 or SCAB_88731

9. butanal:NAD+ oxidoreductase (CoA-acylating), EC 1.2.1.10, 1.2.1.57
   H(+) + NADH(2-) + butanoyl-CoA ⇌ butanal + CoA + NAD(+)  (intracellular)
   Genes: SCAB_15201 or SCAB_2081

10. butanal:NADP+ oxidoreductase (CoA-acylating), EC 1.2.1.10, 1.2.1.57
   H(+) + butanoyl-CoA + NADPH ⇌ butanal + CoA + NADP(+)  (intracellular)

11. butanoyl-CoA:NADP+ 2,3-oxidoreductase, EC 1.3.1.86
   H(+) + crotonoyl-CoA(4-) + NADPH ⇌ butanoyl-CoA + NADP(+)  (intracellular)

12. Butanoyl-CoA:oxygen 2-oxidoreductase, EC 1.3.3.6, 1.3.8.1, 1.3.8.7, 1.3.99.-, 1.3.99.2, 1.3.99.3
   H(+) + crotonoyl-CoA(4-) + FADH2 ⇌ H(+) + butanoyl-CoA + FAD  (intracellular)
   Genes: SCAB_58051 or SCAB_72831

13. Butanoyl-CoA:(acceptor) 2,3-oxidoreductase, EC 1.3.1.44, 1.3.8.1, 1.3.99.2
   H(+) + NADH(2-) + crotonoyl-CoA(4-) ⇌ butanoyl-CoA + NAD(+)  (intracellular)
   Genes: SCAB_58051 or SCAB_72831 or MetaCyc_GJ76_1670_MONOMER

14. Butanoyl-CoA:acetate CoA-transferase, EC 2.8.3.8
   acetyl-CoA(4-) + butyrate ⇌ butanoyl-CoA + acetate  (intracellular)
   Genes: MetaCyc_GJ76_8869_MONOMER

15. 4-aminobutanoate:2-oxoglutarate aminotransferase, EC 2.6.1.19
   4-oxobutanoate + L-glutamate ⇌ 4-aminobutanoate + 2-oxoglutarate  (intracellular)
   Genes: SCAB_18021 or SCAB_25691 or SCAB_79311 or MetaCyc_GJ76_2460_MONOMER

16. L-glutamate 1-carboxy-lyase (4-aminobutanoate-forming), EC 4.1.1.15, 4.1.1.19
   H(+) + L-glutamate ⇌ CO(2) + 4-aminobutanoate  (intracellular)
   Genes: SCAB_39881 or MetaCyc_GJ76_1125_MONOMER or MetaCyc_GJ76_3870_MONOMER

17. 4-aminobutyrate transaminase (pyruvate dependent), EC 2.6.1.-, 2.6.1.96
   4-oxobutanoate + L-alanine zwitterion ⇌ 4-aminobutanoate + pyruvate  (intracellular)
   Genes: SCAB_18021 or SCAB_25691 or SCAB_79311

18. pyruvate:pyruvate acetaldehydetransferase (decarboxylating), EC 2.2.1.6, 4.1.3.18
   H(+) + 2 pyruvate ⇌ CO(2) + 2-acetyllactate  (intracellular)
   Genes: SCAB_16591 or SCAB_27071 or SCAB_27081 or SCAB_58111 or SCAB_89071 or MetaCyc_GJ76_2602_MONOMER or MetaCyc_GJ76_2603_MONOMER or MetaCyc_GJ76_2604_MONOMER or MetaCyc_GJ76_5681_MONOMER or MetaCyc_GJ76_8717_MONOMER

19. pyruvate:ferredoxin 2-oxidoreductase (CoA-acetylating), EC 1.2.7.-, 1.2.7.1
   H(+) + CO(2) + reduced ferredoxin + acetyl-CoA(4-) ⇌ CoA + oxidized ferredoxin + pyruvate  (intracellular)
   Genes: SCAB_10721 or SCAB_11101 or SCAB_34651 or SCAB_45161 or SCAB_45171 or SCAB_45181 or SCAB_45291 or SCAB_45301 or SCAB_45311 or SCAB_64301 or SCAB_67031 or SCAB_67061 or SCAB_87741 or SCAB_87751 or SCAB_87761

20. Acetyl-CoA:formate C-acetyltransferase, EC 1.97.1.4, 2.3.1.54
   CoA + pyruvate ⇌ acetyl-CoA(4-) + formate  (intracellular)
   Genes: SCAB_10721 or SCAB_11101 or SCAB_34651 or SCAB_45161 or SCAB_45171 or SCAB_45181 or SCAB_45291 or SCAB_45301 or SCAB_45311 or SCAB_64301 or SCAB_67031 or SCAB_67061 or SCAB_87741 or SCAB_87751 or SCAB_87761 or MetaCyc_GJ76_1016_MONOMER

21. Acetyl-CoA:acetyl-CoA C-acetyltransferase, EC 2.3.1.16, 2.3.1.9
   CoA + acetoacetyl-CoA(4-) ⇌ 2 acetyl-CoA(4-)  (intracellular)
   Genes: SCAB_13361 or SCAB_28481 or SCAB_54571 or SCAB_65321 or SCAB_68691 or SCAB_84931

22. (S)-3-hydroxy-3-methylglutaryl-CoA acetoacetate-lyase (acetyl-CoA-forming), EC 4.1.3.4
   acetoacetate + acetyl-CoA(4-) ⇌ (3S)-3-hydroxy-3-methylglutaryl-CoA(5-)  (intracellular)
   Genes: SCAB_58011 or MetaCyc_GJ76_5672_MONOMER

23. (3R)-3-Hydroxybutanoyl-CoA hydro-lyase, EC 1.1.1.36, 4.2.1.55
   H2O + crotonoyl-CoA(4-) ⇌ (R)-3-hydroxybutanoyl-CoA(4-)  (intracellular)
   Genes: MetaCyc_GJ76_8591_MONOMER

24. succinyl-CoA:acetoacetate CoA-transferase, EC 2.8.3.5
   acetoacetate + succinyl-CoA(5-) ⇌ acetoacetyl-CoA(4-) + succinate(2-)  (intracellular)
   Genes: SCAB_90621 or SCAB_90631

25. Acetoacetate:CoA ligase (AMP-forming), EC 6.2.1.16
   diphosphate(3-) + acetoacetyl-CoA(4-) + AMP ⇌ CoA + acetoacetate + ATP  (intracellular)
   Genes: SCAB_76181 or SCAB_90681

26. Succinate:ubiquinone oxidoreductase, EC 1.3.5.1
   succinate(2-) + Ubiquinone ⇌ Ubiquinol + fumarate(2-)  (intracellular)
   Genes: SCAB_11461 or SCAB_11471 or SCAB_11481 or SCAB_31601 or SCAB_31611 or SCAB_35271 or SCAB_35281 or SCAB_35291 or SCAB_35301

27. Maleate cis-trans-isomerase, EC 5.2.1.1
   fumarate(2-) ⇌ maleate(2-)  (intracellular)

Genes: SCAB_13351, SCAB_17601, SCAB_28641, SCAB_45341, SCAB_74071, SCAB_83941, SCAB_87791, SCAB_51311, SCAB_68731, SCAB_7611, SCAB_84901, MetaCyc_GJ76_721_MONOMER, MetaCyc_GJ76_1247_MONOMER, MetaCyc_GJ76_2674_MONOMER, MetaCyc_GJ76_3344_MONOMER, MetaCyc_GJ76_5006_MONOMER, MetaCyc_GJ76_6728_MONOMER, MetaCyc_GJ76_6951_MONOMER, MetaCyc_GJ76_8312_MONOMER, MetaCyc_GJ76_8591_MONOMER, MetaCyc_GJ76_8756_MONOMER, SCAB_58051, SCAB_72831, SCAB_13361, SCAB_28481, SCAB_54571, SCAB_65321, SCAB_68691, SCAB_84931, SCAB_58011, MetaCyc_GJ76_5672_MONOMER, SCAB_90621, SCAB_90631, SCAB_36091, SCAB_78661, SCAB_79331, SCAB_88731, MetaCyc_GJ76_362_MONOMER, MetaCyc_GJ76_7766_MONOMER, SCAB_18021, SCAB_25691, SCAB_79311, MetaCyc_GJ76_2460_MONOMER, SCAB_39881, MetaCyc_GJ76_1125_MONOMER, MetaCyc_GJ76_3870_MONOMER, SCAB_16591, SCAB_27071, SCAB_27081, SCAB_58111, SCAB_89071, MetaCyc_GJ76_2602_MONOMER, MetaCyc_GJ76_2603_MONOMER, MetaCyc_GJ76_2604_MONOMER, MetaCyc_GJ76_5681_MONOMER, MetaCyc_GJ76_8717_MONOMER, SCAB_10721, SCAB_11101, SCAB_34651, SCAB_45161, SCAB_45171, SCAB_45181, SCAB_45291, SCAB_45301, SCAB_45311, SCAB_64301, SCAB_67031, SCAB_67061, SCAB_87741, SCAB_87751, SCAB_87761, MetaCyc_GJ76_1016_MONOMER, SCAB_76181, SCAB_90681, SCAB_15201, SCAB_2081, MetaCyc_GJ76_1670_MONOMER, SCAB_11461, SCAB_11471, SCAB_11481, SCAB_31601, SCAB_31611, SCAB_35271, SCAB_35281, SCAB_35291, SCAB_35301, MetaCyc_GJ76_8869_MONOMER, MetaCyc_GJ76_1606_MONOMER

Subsystem: Butanoate metabolism